One subsystem of 1491.662 (emmamglass/PATHGENN), a genome-scale metabolic model of Clostridium botulinum: 3 reactions and 4 genes.
The model file names no subsystems; reactions are grouped by the subsystem or pathway that their identifiers have in BiGG, VMH, KEGG or MetaCyc, so a group may be only a fragment of its pathway.
Gene identifiers with a prefix, such as lmoi:VV02_16325, appear to be sequence matches in KEGG and can belong to other species.

1. 4-isopropenyl-7-methyloxepan-2-one lactonohydrolase, EC 3.1.1.83
   (4S,7R)-4-Isopropenyl-7-methyl-2-oxo-oxepanone + H2O -> (3S)-6-Hydroxy-3-isopropenyl-heptanoate + H+  (cytosol)
   Genes: lmoi:VV02_16325 or lmoi:VV02_08280

2. Perillyl-alcohol:NAD+ oxidoreductase, EC 1.1.1.144
   Perillyl alcohol + NAD <-> Perillaldehyde + NADH + H+  (cytosol)
   Genes: ag:AAC25032

3. Aldehyde:NAD+ oxidoreductase, EC 1.2.1.3
   Perillaldehyde + H2O + NAD <-> Perillic acid + NADH + 2 H+  (cytosol)
   Genes: cbf:CLI_1188

Genes: cbf:CLI_1188, lmoi:VV02_16325, lmoi:VV02_08280, ag:AAC25032

Subsystem: Limonene and pinene degradation